One subsystem of target_model_Cluster29_nrps (kaist-sbml/gem), a genome-scale metabolic model of an organism or community that the file does not name: 11 reactions and 14 genes.

- H+ + 5-hydroxy-L-tryptophan zwitterion ⇌ serotonin + CO2 in the cytoplasm. 5-Hydroxy-L-tryptophan decarboxy-lyase, encoded by SVEN_RS03080.
- O2 + L-Tryptophan ⇌ indole-3-acetamide + CO2 + H2O in the cytoplasm. L-tryptophan:oxygen 2-oxidoreductase (decarboxylating), encoded by SVEN_RS05105.
- indole-3-acetamide + H2O ⇌ Ammonium + (indol-3-yl)acetate in the cytoplasm. Indole-3-acetamide amidohydrolase, encoded by SVEN_RS28565.
- NAD+ + H2O + indole-3-acetaldehyde ⇌ 2 H+ + NADH + (indol-3-yl)acetate in the cytoplasm. Indole-3-acetaldehyde:NAD+ oxidoreductase, encoded by SVEN_RS17835.
- N-Formylanthranilate + H2O ⇌ H+ + Anthranilate + Formate in the cytoplasm. N-Formylanthranilate amidohydrolase, encoded by SVEN_RS21005.
- H+ + Formate + L-Kynurenine ⇌ H2O + L-Formylkynurenine in the cytoplasm. N-Formyl-L-kynurenine amidohydrolase, encoded by SVEN_RS21005.
- 5-hydroxy-N-formylkynurenine + H2O ⇌ H+ + 5-hydroxy-L-kynurenine + Formate in the cytoplasm. Aryl-formylamine amidohydrolase, encoded by SVEN_RS21005.
- 5-hydroxy-L-kynurenine + H+ ⇌ CO2 + 5-hydroxykynurenamine in the cytoplasm. 5-Hydroxykynurenamine decarboxy-lyase, encoded by SVEN_RS03080.
- H+ + L-Tryptophan ⇌ CO2 + tryptaminium in the cytoplasm. L-Tryptophan decarboxy-lyase, encoded by SVEN_RS03080.
- aminocarboxymuconate semialdehyde + H+ ⇌ 2-aminomuconic 6-semialdehyde + CO2 in the cytoplasm. 2-Amino-3-carboxymuconate semialdehyde carboxy-lyase, encoded by SVEN_RS15310 or SVEN_RS18650 or SVEN_RS00290 or SVEN_RS31600 or SVEN_RS14705 or SVEN_RS20985 or SVEN_RS07205 or SVEN_RS07200 or SVEN_RS07660.
- (5-hydroxyindol-3-yl)acetate + 2 H+ + NADH ⇌ NAD+ + H2O + (5-hydroxyindol-3-yl)acetaldehyde in the cytoplasm. 5-Hydroxyindoleacetaldehyde:NAD+ oxidoreductase, encoded by SVEN_RS17835.

Genes: SVEN_RS03080, SVEN_RS21005, SVEN_RS05105, SVEN_RS28565, SVEN_RS17835, SVEN_RS15310, SVEN_RS18650, SVEN_RS00290, SVEN_RS31600, SVEN_RS14705, SVEN_RS20985, SVEN_RS07205, SVEN_RS07200, SVEN_RS07660

Subsystem: Tryptophan metabolism